Prokaryote_Universal (emmamglass/reconstructor): pinocembrin C-glucosylation
Organism: an organism or community that the file does not name
5 reactions.
The model file names no subsystems; reactions are grouped by the subsystem or pathway that their identifiers have in BiGG, VMH, KEGG or MetaCyc, so a group may be only a fragment of its pathway.

reaction | equation | compartment | EC | gene rule | PMID
rxn47129_c | O2 + Pinocembrin + Red-NADPH-Hemoprotein-Reductases <=> H2O + H+ + Flavin + 2,5,7-trihydroxyflavanone | cytosol | - | - | -
rxn45555_c | 2,5,7-trihydroxyflavanone <=> 1-phenyl-3-(2,4,6-trihydroxyphenyl)propane-1,3-dione | cytosol | - | - | -
rxn46452_c | UDP-glucose + 1-phenyl-3-(2,4,6-trihydroxyphenyl)propane-1,3-dione => UDP + 1-phenyl-3-(3-C-glucosyl-2,4,6-trihydroxyphenyl)propane-1,3-dione | cytosol | - | - | -
rxn40925_c | 1-phenyl-3-(3-C-glucosyl-2,4,6-trihydroxyphenyl)propane-1,3-dione => H2O + H+ + 6-C-glucosyl chrysin | cytosol | - | - | -
rxn42686_c | 1-phenyl-3-(3-C-glucosyl-2,4,6-trihydroxyphenyl)propane-1,3-dione => H2O + H+ + 8-C-glucosyl chrysin | cytosol | - | - | -